Fatty acid metabolism - Janibacter terrae
KEGG pathway jtr01212
Organism: Janibacter terrae (Prokaryotes > Bacteria > Actinomycetota > Janibacter)
Genes are placed on KEGG's reference pathway by orthology. The organism may not use every step.
Only part of this genome's gene assignments is listed here.
Class: Pathway map

## beta-Oxidation (module M00087, complete in this genome)
(1) Palmitoyl-CoA => trans-Hexadec-2-enoyl-CoA. Reaction R01279.
(2) trans-Hexadec-2-enoyl-CoA <=> (S)-3-Hydroxyhexadecanoyl-CoA. (S)-3-Hydroxyhexadecanoyl-CoA <=> trans-Hexadec-2-enoyl-CoA + H2O (R04738, EC 4.2.1.17). Catalysed by enoyl-CoA hydratase: V3C34_17105.
(3) (S)-3-Hydroxyhexadecanoyl-CoA <=> 3-Oxopalmitoyl-CoA. Reaction R04737.
(4) 3-Oxopalmitoyl-CoA <=> Tetradecanoyl-CoA + Acetyl-CoA. Tetradecanoyl-CoA + Acetyl-CoA <=> CoA + 3-Oxopalmitoyl-CoA (R03991, EC 2.3.1.16). Catalysed by acetyl-CoA acyltransferase: V3C34_05555.
(5) Tetradecanoyl-CoA => trans-Tetradec-2-enoyl-CoA. Reaction R03990.
(6) trans-Tetradec-2-enoyl-CoA <=> (S)-3-Hydroxytetradecanoyl-CoA. (S)-3-Hydroxytetradecanoyl-CoA <=> trans-Tetradec-2-enoyl-CoA + H2O (R04740, EC 4.2.1.17). Catalysed by enoyl-CoA hydratase: V3C34_17105.
(7) (S)-3-Hydroxytetradecanoyl-CoA <=> 3-Oxotetradecanoyl-CoA. Reaction R04739.
(8) 3-Oxotetradecanoyl-CoA <=> Lauroyl-CoA + Acetyl-CoA. Lauroyl-CoA + Acetyl-CoA <=> CoA + 3-Oxotetradecanoyl-CoA (R03858, EC 2.3.1.16). Catalysed by acetyl-CoA acyltransferase: V3C34_05555.
(9) Lauroyl-CoA => 2-trans-Dodecenoyl-CoA. Reaction R03857.
(10) 2-trans-Dodecenoyl-CoA <=> (S)-3-Hydroxydodecanoyl-CoA. (S)-3-Hydroxydodecanoyl-CoA <=> 2-trans-Dodecenoyl-CoA + H2O (R04170, EC 4.2.1.17). Catalysed by enoyl-CoA hydratase: V3C34_17105.
(11) (S)-3-Hydroxydodecanoyl-CoA <=> 3-Oxododecanoyl-CoA. Reaction R04741.
(12) 3-Oxododecanoyl-CoA <=> Decanoyl-CoA + Acetyl-CoA. Decanoyl-CoA + Acetyl-CoA <=> CoA + 3-Oxododecanoyl-CoA (R04742, EC 2.3.1.16). Catalysed by acetyl-CoA acyltransferase: V3C34_05555.
(13) Decanoyl-CoA => trans-Dec-2-enoyl-CoA. Reaction R04754.
(14) trans-Dec-2-enoyl-CoA <=> (S)-Hydroxydecanoyl-CoA. (S)-Hydroxydecanoyl-CoA <=> trans-Dec-2-enoyl-CoA + H2O (R04744, EC 4.2.1.17). Catalysed by enoyl-CoA hydratase: V3C34_17105.
(15) (S)-Hydroxydecanoyl-CoA <=> 3-Oxodecanoyl-CoA. Reaction R04743.
(16) 3-Oxodecanoyl-CoA <=> Octanoyl-CoA + Acetyl-CoA. Octanoyl-CoA + Acetyl-CoA <=> CoA + 3-Oxodecanoyl-CoA (R03778, EC 2.3.1.16). Catalysed by acetyl-CoA acyltransferase: V3C34_05555.
(17) Octanoyl-CoA => trans-Oct-2-enoyl-CoA. Reaction R03777.
(18) trans-Oct-2-enoyl-CoA <=> (S)-3-Hydroxyoctanoyl-CoA. (S)-3-Hydroxyoctanoyl-CoA <=> trans-Oct-2-enoyl-CoA + H2O (R04746, EC 4.2.1.17). Catalysed by enoyl-CoA hydratase: V3C34_17105.
(19) (S)-3-Hydroxyoctanoyl-CoA <=> 3-Oxooctanoyl-CoA. Reaction R04745.
(20) 3-Oxooctanoyl-CoA <=> Hexanoyl-CoA + Acetyl-CoA. Hexanoyl-CoA + Acetyl-CoA <=> CoA + 3-Oxooctanoyl-CoA (R04747, EC 2.3.1.16). Catalysed by acetyl-CoA acyltransferase: V3C34_05555.
(21) Hexanoyl-CoA => trans-Hex-2-enoyl-CoA. Reaction R04751.
(22) trans-Hex-2-enoyl-CoA <=> (S)-Hydroxyhexanoyl-CoA. (S)-Hydroxyhexanoyl-CoA <=> trans-Hex-2-enoyl-CoA + H2O (R04749, EC 4.2.1.17). Catalysed by enoyl-CoA hydratase: V3C34_17105.
(23) (S)-Hydroxyhexanoyl-CoA <=> 3-Oxohexanoyl-CoA. Reaction R04748.
(24) 3-Oxohexanoyl-CoA <=> Butanoyl-CoA + Acetyl-CoA. Acetyl-CoA + Butanoyl-CoA <=> CoA + 3-Oxohexanoyl-CoA (R01177, EC 2.3.1.16, 2.3.1.9). Catalysed by acetyl-CoA C-acetyltransferase: V3C34_02940, V3C34_07335; acetyl-CoA acyltransferase: V3C34_05555.
(25) Butanoyl-CoA <=> Crotonoyl-CoA. Reaction R01175.
(26) Crotonoyl-CoA <=> (S)-3-Hydroxybutanoyl-CoA. (S)-3-Hydroxybutanoyl-CoA <=> Crotonoyl-CoA + H2O (R03026, EC 4.2.1.17). Catalysed by enoyl-CoA hydratase: V3C34_17105.
(27) (S)-3-Hydroxybutanoyl-CoA <=> Acetoacetyl-CoA. Reaction R01975.
(28) Acetoacetyl-CoA <=> Acetyl-CoA. 2 Acetyl-CoA <=> CoA + Acetoacetyl-CoA (R00238, EC 2.3.1.16, 2.3.1.9). Catalysed by acetyl-CoA C-acetyltransferase: V3C34_02940, V3C34_07335; acetyl-CoA acyltransferase: V3C34_05555.

## Further reactions
Acetyl-[acyl-carrier protein] + Malonyl-[acyl-carrier protein] => Acetoacetyl-[acp]. Acetyl-[acyl-carrier protein] + Malonyl-[acyl-carrier protein] <=> Acetoacetyl-[acp] + CO2 + Acyl-carrier protein (R04355, EC 2.3.1.179). Catalysed by 3-oxoacyl-[acyl-carrier-protein] synthase II: fabF (V3C34_12705).
Acetoacetyl-[acp] => (3R)-3-Hydroxybutanoyl-[acyl-carrier protein]. (3R)-3-Hydroxybutanoyl-[acyl-carrier protein] + NADP+ <=> Acetoacetyl-[acp] + NADPH + H+ (R04533, EC 1.1.1.100). Catalysed by 3-oxoacyl-[acyl-carrier protein] reductase: V3C34_01520, V3C34_04585, fabG (V3C34_12975).
Butyryl-[acp] + Malonyl-[acyl-carrier protein] => 3-Oxohexanoyl-[acp]. Butyryl-[acp] + Malonyl-[acyl-carrier protein] <=> 3-Oxohexanoyl-[acp] + CO2 + Acyl-carrier protein (R04952, EC 2.3.1.179). Catalysed by 3-oxoacyl-[acyl-carrier-protein] synthase II: fabF.
3-Oxohexanoyl-[acp] => (3R)-3-Hydroxyhexanoyl-[acyl-carrier protein]. (3R)-3-Hydroxyhexanoyl-[acyl-carrier protein] + NADP+ <=> 3-Oxohexanoyl-[acp] + NADPH + H+ (R04953, EC 1.1.1.100). Catalysed by 3-oxoacyl-[acyl-carrier protein] reductase: V3C34_01520, V3C34_04585, fabG.
Hexanoyl-[acp] + Malonyl-[acyl-carrier protein] => 3-Oxooctanoyl-[acp]. Hexanoyl-[acp] + Malonyl-[acyl-carrier protein] <=> 3-Oxooctanoyl-[acp] + CO2 + Acyl-carrier protein (R04957, EC 2.3.1.179). Catalysed by 3-oxoacyl-[acyl-carrier-protein] synthase II: fabF.
3-Oxooctanoyl-[acp] => (3R)-3-Hydroxyoctanoyl-[acyl-carrier protein]. (3R)-3-Hydroxyoctanoyl-[acyl-carrier protein] + NADP+ <=> 3-Oxooctanoyl-[acp] + NADPH + H+ (R04536, EC 1.1.1.100). Catalysed by 3-oxoacyl-[acyl-carrier protein] reductase: V3C34_01520, V3C34_04585, fabG.
Octanoyl-[acp] + Malonyl-[acyl-carrier protein] => 3-Oxodecanoyl-[acp]. Octanoyl-[acp] + Malonyl-[acyl-carrier protein] <=> 3-Oxodecanoyl-[acp] + CO2 + Acyl-carrier protein (R04960, EC 2.3.1.179). Catalysed by 3-oxoacyl-[acyl-carrier-protein] synthase II: fabF.
3-Oxodecanoyl-[acp] => (3R)-3-Hydroxydecanoyl-[acyl-carrier protein]. (3R)-3-Hydroxydecanoyl-[acyl-carrier protein] + NADP+ <=> 3-Oxodecanoyl-[acp] + NADPH (R04534, EC 1.1.1.100). Catalysed by 3-oxoacyl-[acyl-carrier protein] reductase: V3C34_01520, V3C34_04585, fabG.
Decanoyl-[acp] + Malonyl-[acyl-carrier protein] => 3-Oxododecanoyl-[acp]. Decanoyl-[acp] + Malonyl-[acyl-carrier protein] <=> 3-Oxododecanoyl-[acp] + CO2 + Acyl-carrier protein (R04963, EC 2.3.1.179). Catalysed by 3-oxoacyl-[acyl-carrier-protein] synthase II: fabF.
3-Oxododecanoyl-[acp] => (3R)-3-Hydroxydodecanoyl-[acyl-carrier protein]. (3R)-3-Hydroxydodecanoyl-[acyl-carrier protein] + NADP+ <=> 3-Oxododecanoyl-[acp] + NADPH + H+ (R04964, EC 1.1.1.100). Catalysed by 3-oxoacyl-[acyl-carrier protein] reductase: V3C34_01520, V3C34_04585, fabG.
Dodecanoyl-[acyl-carrier protein] + Malonyl-[acyl-carrier protein] => 3-Oxotetradecanoyl-[acp]. Dodecanoyl-[acyl-carrier protein] + Malonyl-[acyl-carrier protein] <=> 3-Oxotetradecanoyl-[acp] + CO2 + Acyl-carrier protein (R04726, EC 2.3.1.179). Catalysed by 3-oxoacyl-[acyl-carrier-protein] synthase II: fabF.
3-Oxotetradecanoyl-[acp] => (3R)-3-Hydroxytetradecanoyl-[acyl-carrier protein]. (3R)-3-Hydroxytetradecanoyl-[acyl-carrier protein] + NADP+ <=> 3-Oxotetradecanoyl-[acp] + NADPH + H+ (R04566, EC 1.1.1.100). Catalysed by 3-oxoacyl-[acyl-carrier protein] reductase: V3C34_01520, V3C34_04585, fabG.
Tetradecanoyl-[acp] + Malonyl-[acyl-carrier protein] => 3-Oxohexadecanoyl-[acp]. Tetradecanoyl-[acp] + Malonyl-[acyl-carrier protein] <=> 3-Oxohexadecanoyl-[acp] + CO2 + Acyl-carrier protein (R04968, EC 2.3.1.179). Catalysed by 3-oxoacyl-[acyl-carrier-protein] synthase II: fabF.
3-Oxohexadecanoyl-[acp] => (3R)-3-Hydroxypalmitoyl-[acyl-carrier protein]. (3R)-3-Hydroxypalmitoyl-[acyl-carrier protein] + NADP+ <=> 3-Oxohexadecanoyl-[acp] + NADPH + H+ (R04543, EC 1.1.1.100). Catalysed by 3-oxoacyl-[acyl-carrier protein] reductase: V3C34_01520, V3C34_04585, fabG.
Hexadecanoic acid => Palmitoyl-CoA. ATP + Hexadecanoic acid + CoA <=> AMP + Palmitoyl-CoA + Diphosphate (R01280, EC 6.2.1.3). Catalysed by long-chain-fatty-acid---CoA ligase: V3C34_09655.
Hexadecanoyl-[acp] => 3-Oxostearoyl-[acp]. Hexadecanoyl-[acp] + Malonyl-[acyl-carrier protein] <=> 3-Oxostearoyl-[acp] + Acyl-carrier protein + CO2 (R07762, EC 2.3.1.179). Catalysed by 3-oxoacyl-[acyl-carrier-protein] synthase II: fabF.
3-Oxostearoyl-[acp] => (3R)-3-Hydroxyoctadecanoyl-[acyl-carrier protein]. 3-Oxostearoyl-[acp] + NADPH + H+ <=> (3R)-3-Hydroxyoctadecanoyl-[acyl-carrier protein] + NADP+ (R07763, EC 1.1.1.100). Catalysed by 3-oxoacyl-[acyl-carrier protein] reductase: V3C34_01520, V3C34_04585, fabG.

## Modules complete in this genome
beta-Oxidation, acyl-CoA synthesis (M00086)
beta-Oxidation (M00087)
